Glycerophospholipid metabolism - Helicobacter pylori 908
KEGG pathway hpi00564
Organism: Helicobacter pylori 908 (Prokaryotes > Bacteria > Campylobacterota > Helicobacter)
Genes are placed on KEGG's reference pathway by orthology. The organism may not use every step.
Class: Metabolism > Lipid metabolism

[Phosphatidylethanolamine (PE) biosynthesis, PA => PS => PE (module M00093, complete in this genome)]
Step 1: Phosphatidate => CDP-diacylglycerol. CTP + Phosphatidate <=> Diphosphate + CDP-diacylglycerol (R01799, EC 2.7.7.41). Catalysed by phosphatidate cytidylyltransferase: hp908_0226.
Step 2: CDP-diacylglycerol => Phosphatidylserine. CDP-diacylglycerol + L-Serine <=> CMP + Phosphatidylserine (R01800, EC 2.7.8.8). Catalysed by CDP-diacylglycerol---serine O-phosphatidyltransferase: hp908_0393.
Step 3: Phosphatidylserine => Phosphatidylethanolamine. Phosphatidylserine <=> Phosphatidylethanolamine + CO2 (R02055, EC 4.1.1.65). Catalysed by phosphatidylserine decarboxylase: hp908_1361.

[Further reactions]
1,2-Diacyl-sn-glycerol => Phosphatidate. ATP + 1,2-Diacyl-sn-glycerol <=> ADP + Phosphatidate (R02240, EC 2.7.1.107). Catalysed by diacylglycerol kinase (ATP): dgkA (hp908_0710).
Phosphatidylcholine => 1-Acyl-sn-glycero-3-phosphocholine. Phosphatidylcholine + H2O <=> 1-Acyl-sn-glycero-3-phosphocholine + Fatty acid (R01315, EC 3.1.1.4). Catalysed by phospholipase A1/A2: hp908_0497.
Phosphatidylcholine => 2-Acyl-sn-glycero-3-phosphocholine. Phosphatidylcholine + H2O <=> 2-Acyl-sn-glycero-3-phosphocholine + Fatty acid (R01316, EC 3.1.1.32). Catalysed by phospholipase A1/A2: hp908_0497.
sn-Glycerol 3-phosphate <=> Glycerone phosphate. sn-Glycerol 3-phosphate + NAD+ <=> Glycerone phosphate + NADH + H+ (R00842, EC 1.1.1.94). Catalysed by glycerol-3-phosphate dehydrogenase (NAD(P)+): gspA (hp908_0977).
1-Acyl-sn-glycerol 3-phosphate => Phosphatidate. Phosphatidate + CoA <=> 1-Acyl-sn-glycerol 3-phosphate + Acyl-CoA (R02241, EC 2.3.1.51). Catalysed by 1-acyl-sn-glycerol-3-phosphate acyltransferase: plsC (hp908_1351).
sn-Glycerol 3-phosphate <=> Glycerone phosphate. sn-Glycerol 3-phosphate + NADP+ <=> Glycerone phosphate + NADPH + H+ (R00844, EC 1.1.1.94). Catalysed by glycerol-3-phosphate dehydrogenase (NAD(P)+): gspA.
sn-Glycerol 3-phosphate => 1-Acyl-sn-glycerol 3-phosphate. Acyl phosphate + sn-Glycerol 3-phosphate <=> 1-Acyl-sn-glycerol 3-phosphate + Orthophosphate (R12241, EC 2.3.1.275). Catalysed by acyl phosphate:glycerol-3-phosphate acyltransferase: plsY (hp908_1495).
Phosphatidylserine => 2-Acyl-sn-glycero-3-phosphoserine. Phosphatidylserine + H2O <=> 2-Acyl-sn-glycero-3-phosphoserine + Fatty acid (R04034, EC 3.1.1.32). Catalysed by phospholipase A1/A2: hp908_0497.
Phosphatidylethanolamine => 1-Acyl-sn-glycero-3-phosphoethanolamine. Phosphatidylethanolamine + H2O <=> 1-Acyl-sn-glycero-3-phosphoethanolamine + Fatty acid (R02053, EC 3.1.1.4). Catalysed by phospholipase A1/A2: hp908_0497.
Phosphatidylethanolamine => 2-Acyl-sn-glycero-3-phosphoethanolamine. Phosphatidylethanolamine + H2O <=> 2-Acyl-sn-glycero-3-phosphoethanolamine + Fatty acid (R02054, EC 3.1.1.32). Catalysed by phospholipase A1/A2: hp908_0497.
CDP-diacylglycerol => Phosphatidate. CDP-diacylglycerol + H2O <=> CMP + Phosphatidate (R01797, EC 3.6.1.26). Catalysed by CDP-diacylglycerol pyrophosphatase: cdh (hp908_0882).
CDP-diacylglycerol => Phosphatidylglycerophosphate. CDP-diacylglycerol + sn-Glycerol 3-phosphate <=> CMP + Phosphatidylglycerophosphate (R01801, EC 2.7.8.5). Catalysed by CDP-diacylglycerol---glycerol-3-phosphate 3-phosphatidyltransferase: hp908_0447.
Phosphatidylglycerophosphate => Phosphatidylglycerol. Phosphatidylglycerophosphate + H2O <=> Phosphatidylglycerol + Orthophosphate (R02029, EC 3.1.3.27). Catalysed by phosphatidylglycerophosphatase A: pgpA (hp908_0749).

[Modules complete in this genome]
Phosphatidylethanolamine (PE) biosynthesis, PA => PS => PE (M00093)
